Fatty acid activation (cytosolic) in Homo sapiens (part 2 of 4)
Subsystem of ecModel_batch (SysBioChalmers/EnzymeConstrained_humanModels), a genome-scale metabolic model of Homo sapiens. It holds 704 reactions and 6 genes.

reaction | equation | compartment | EC | gene rule | PMID
(reversible) (arm) | (13Z)-octadecenoyl-CoA + AMP + PPi => pmet_HMR_0255_REV | cytosol | - | ACSL4 or ACSL3 or SLC27A2 or ACSL1 or ACSL5 | -
(reversible) (No1) | 0.00023148 prot_O60488 [extracellular] + pmet_HMR_0255_REV [cytosol] => (13Z)-octadecenoic acid [cytosol] + ATP [cytosol] + CoA [cytosol] | several | - | ACSL4 | -
(reversible) (No2) | 0.00023148 prot_O95573 [extracellular] + pmet_HMR_0255_REV [cytosol] => (13Z)-octadecenoic acid [cytosol] + ATP [cytosol] + CoA [cytosol] | several | - | ACSL3 | -
(reversible) (No3) | 0.00023148 prot_O14975 [extracellular] + pmet_HMR_0255_REV [cytosol] => (13Z)-octadecenoic acid [cytosol] + ATP [cytosol] + CoA [cytosol] | several | - | SLC27A2 | -
(reversible) (No4) | 0.00023148 prot_P33121 [extracellular] + pmet_HMR_0255_REV [cytosol] => (13Z)-octadecenoic acid [cytosol] + ATP [cytosol] + CoA [cytosol] | several | - | ACSL1 | -
(reversible) (No5) | 0.00023148 prot_Q9ULC5 [extracellular] + pmet_HMR_0255_REV [cytosol] => (13Z)-octadecenoic acid [cytosol] + ATP [cytosol] + CoA [cytosol] | several | - | ACSL5 | -
(reversible) (No2) | 0.0095785 prot_O95573 [extracellular] + pmet_HMR_0271_REV [cytosol] => (13Z)-octadecenoyl-CoA [cytosol] + AMP [cytosol] + PPi [cytosol] | several | - | ACSL3 | -
(reversible) (No3) | 0.0095785 prot_O14975 [extracellular] + pmet_HMR_0271_REV [cytosol] => (13Z)-octadecenoyl-CoA [cytosol] + AMP [cytosol] + PPi [cytosol] | several | - | SLC27A2 | -
(reversible) (No4) | 0.0095785 prot_P33121 [extracellular] + pmet_HMR_0271_REV [cytosol] => (13Z)-octadecenoyl-CoA [cytosol] + AMP [cytosol] + PPi [cytosol] | several | - | ACSL1 | -
(reversible) (No5) | 0.0095785 prot_Q9ULC5 [extracellular] + pmet_HMR_0271_REV [cytosol] => (13Z)-octadecenoyl-CoA [cytosol] + AMP [cytosol] + PPi [cytosol] | several | - | ACSL5 | -
(No2) | 0.00023148 prot_O95573 [extracellular] + pmet_HMR_0271 [cytosol] => (7Z)-octadecenoic acid [cytosol] + ATP [cytosol] + CoA [cytosol] | several | - | ACSL3 | -
(No3) | 0.00023148 prot_O14975 [extracellular] + pmet_HMR_0271 [cytosol] => (7Z)-octadecenoic acid [cytosol] + ATP [cytosol] + CoA [cytosol] | several | - | SLC27A2 | -
(No4) | 0.00023148 prot_P33121 [extracellular] + pmet_HMR_0271 [cytosol] => (7Z)-octadecenoic acid [cytosol] + ATP [cytosol] + CoA [cytosol] | several | - | ACSL1 | -
(No5) | 0.00023148 prot_Q9ULC5 [extracellular] + pmet_HMR_0271 [cytosol] => (7Z)-octadecenoic acid [cytosol] + ATP [cytosol] + CoA [cytosol] | several | - | ACSL5 | -
(No2) | 0.0095785 prot_O95573 [extracellular] + pmet_HMR_0255 [cytosol] => (13Z)-octadecenoyl-CoA [cytosol] + AMP [cytosol] + PPi [cytosol] | several | - | ACSL3 | -
(No3) | 0.0095785 prot_O14975 [extracellular] + pmet_HMR_0255 [cytosol] => (13Z)-octadecenoyl-CoA [cytosol] + AMP [cytosol] + PPi [cytosol] | several | - | SLC27A2 | -
(No4) | 0.0095785 prot_P33121 [extracellular] + pmet_HMR_0255 [cytosol] => (13Z)-octadecenoyl-CoA [cytosol] + AMP [cytosol] + PPi [cytosol] | several | - | ACSL1 | -
(No5) | 0.0095785 prot_Q9ULC5 [extracellular] + pmet_HMR_0255 [cytosol] => (13Z)-octadecenoyl-CoA [cytosol] + AMP [cytosol] + PPi [cytosol] | several | - | ACSL5 | -
(arm) | AMP + cis-vaccenoyl-CoA + PPi => pmet_HMR_0259 | cytosol | - | ACSL4 or ACSL3 or SLC27A2 or ACSL1 or ACSL5 | -
(No1) | 0.00023148 prot_O60488 [extracellular] + pmet_HMR_0259 [cytosol] => ATP [cytosol] + cis-vaccenic acid [cytosol] + CoA [cytosol] | several | - | ACSL4 | -
(reversible) (arm) | ATP + cis-vaccenic acid + CoA => pmet_HMR_0259_REV | cytosol | - | ACSL4 or ACSL3 or SLC27A2 or ACSL1 or ACSL5 | -
(reversible) (No1) | 0.0095785 prot_O60488 [extracellular] + pmet_HMR_0259_REV [cytosol] => AMP [cytosol] + cis-vaccenoyl-CoA [cytosol] + PPi [cytosol] | several | - | ACSL4 | -
(reversible) (No2) | 0.0095785 prot_O95573 [extracellular] + pmet_HMR_0259_REV [cytosol] => AMP [cytosol] + cis-vaccenoyl-CoA [cytosol] + PPi [cytosol] | several | - | ACSL3 | -
(reversible) (No3) | 0.0095785 prot_O14975 [extracellular] + pmet_HMR_0259_REV [cytosol] => AMP [cytosol] + cis-vaccenoyl-CoA [cytosol] + PPi [cytosol] | several | - | SLC27A2 | -
(reversible) (No4) | 0.0095785 prot_P33121 [extracellular] + pmet_HMR_0259_REV [cytosol] => AMP [cytosol] + cis-vaccenoyl-CoA [cytosol] + PPi [cytosol] | several | - | ACSL1 | -
(reversible) (No5) | 0.0095785 prot_Q9ULC5 [extracellular] + pmet_HMR_0259_REV [cytosol] => AMP [cytosol] + cis-vaccenoyl-CoA [cytosol] + PPi [cytosol] | several | - | ACSL5 | -
(No2) | 0.00023148 prot_O95573 [extracellular] + pmet_HMR_0259 [cytosol] => ATP [cytosol] + cis-vaccenic acid [cytosol] + CoA [cytosol] | several | - | ACSL3 | -
(No3) | 0.00023148 prot_O14975 [extracellular] + pmet_HMR_0259 [cytosol] => ATP [cytosol] + cis-vaccenic acid [cytosol] + CoA [cytosol] | several | - | SLC27A2 | -
(No4) | 0.00023148 prot_P33121 [extracellular] + pmet_HMR_0259 [cytosol] => ATP [cytosol] + cis-vaccenic acid [cytosol] + CoA [cytosol] | several | - | ACSL1 | -
(No5) | 0.00023148 prot_Q9ULC5 [extracellular] + pmet_HMR_0259 [cytosol] => ATP [cytosol] + cis-vaccenic acid [cytosol] + CoA [cytosol] | several | - | ACSL5 | -
(arm) | (9E)-octadecenoyl-CoA + AMP + PPi => pmet_HMR_0267 | cytosol | - | ACSL4 or ACSL3 or SLC27A2 or ACSL1 or ACSL5 | -
(No1) | 0.00023148 prot_O60488 [extracellular] + pmet_HMR_0267 [cytosol] => ATP [cytosol] + CoA [cytosol] + elaidate [cytosol] | several | - | ACSL4 | -
(reversible) (arm) | ATP + CoA + elaidate => pmet_HMR_0267_REV | cytosol | - | ACSL4 or ACSL3 or SLC27A2 or ACSL1 or ACSL5 | -
(reversible) (No1) | 0.0095785 prot_O60488 [extracellular] + pmet_HMR_0267_REV [cytosol] => (9E)-octadecenoyl-CoA [cytosol] + AMP [cytosol] + PPi [cytosol] | several | - | ACSL4 | -
(reversible) (No2) | 0.0095785 prot_O95573 [extracellular] + pmet_HMR_0267_REV [cytosol] => (9E)-octadecenoyl-CoA [cytosol] + AMP [cytosol] + PPi [cytosol] | several | - | ACSL3 | -
(reversible) (No3) | 0.0095785 prot_O14975 [extracellular] + pmet_HMR_0267_REV [cytosol] => (9E)-octadecenoyl-CoA [cytosol] + AMP [cytosol] + PPi [cytosol] | several | - | SLC27A2 | -
(reversible) (No4) | 0.0095785 prot_P33121 [extracellular] + pmet_HMR_0267_REV [cytosol] => (9E)-octadecenoyl-CoA [cytosol] + AMP [cytosol] + PPi [cytosol] | several | - | ACSL1 | -
(reversible) (No5) | 0.0095785 prot_Q9ULC5 [extracellular] + pmet_HMR_0267_REV [cytosol] => (9E)-octadecenoyl-CoA [cytosol] + AMP [cytosol] + PPi [cytosol] | several | - | ACSL5 | -
(No2) | 0.00023148 prot_O95573 [extracellular] + pmet_HMR_0267 [cytosol] => ATP [cytosol] + CoA [cytosol] + elaidate [cytosol] | several | - | ACSL3 | -
(No3) | 0.00023148 prot_O14975 [extracellular] + pmet_HMR_0267 [cytosol] => ATP [cytosol] + CoA [cytosol] + elaidate [cytosol] | several | - | SLC27A2 | -
(No4) | 0.00023148 prot_P33121 [extracellular] + pmet_HMR_0267 [cytosol] => ATP [cytosol] + CoA [cytosol] + elaidate [cytosol] | several | - | ACSL1 | -
(No5) | 0.00023148 prot_Q9ULC5 [extracellular] + pmet_HMR_0267 [cytosol] => ATP [cytosol] + CoA [cytosol] + elaidate [cytosol] | several | - | ACSL5 | -
(arm) | (6Z,9Z)-octadecadienoic acid + ATP + CoA => pmet_HMR_0275 | cytosol | - | ACSL4 or ACSL3 or SLC27A2 or ACSL1 or ACSL5 | -
(No1) | 0.0095785 prot_O60488 [extracellular] + pmet_HMR_0275 [cytosol] => (6Z,9Z)-octadecadienoyl-CoA [cytosol] + AMP [cytosol] + PPi [cytosol] | several | - | ACSL4 | -
(reversible) (arm) | (6Z,9Z)-octadecadienoyl-CoA + AMP + PPi => pmet_HMR_0275_REV | cytosol | - | ACSL4 or ACSL3 or SLC27A2 or ACSL1 or ACSL5 | -
(reversible) (No1) | 0.00023148 prot_O60488 [extracellular] + pmet_HMR_0275_REV [cytosol] => (6Z,9Z)-octadecadienoic acid [cytosol] + ATP [cytosol] + CoA [cytosol] | several | - | ACSL4 | -
(reversible) (No2) | 0.00023148 prot_O95573 [extracellular] + pmet_HMR_0275_REV [cytosol] => (6Z,9Z)-octadecadienoic acid [cytosol] + ATP [cytosol] + CoA [cytosol] | several | - | ACSL3 | -
(reversible) (No3) | 0.00023148 prot_O14975 [extracellular] + pmet_HMR_0275_REV [cytosol] => (6Z,9Z)-octadecadienoic acid [cytosol] + ATP [cytosol] + CoA [cytosol] | several | - | SLC27A2 | -
(reversible) (No4) | 0.00023148 prot_P33121 [extracellular] + pmet_HMR_0275_REV [cytosol] => (6Z,9Z)-octadecadienoic acid [cytosol] + ATP [cytosol] + CoA [cytosol] | several | - | ACSL1 | -
(reversible) (No5) | 0.00023148 prot_Q9ULC5 [extracellular] + pmet_HMR_0275_REV [cytosol] => (6Z,9Z)-octadecadienoic acid [cytosol] + ATP [cytosol] + CoA [cytosol] | several | - | ACSL5 | -
(No2) | 0.0095785 prot_O95573 [extracellular] + pmet_HMR_0275 [cytosol] => (6Z,9Z)-octadecadienoyl-CoA [cytosol] + AMP [cytosol] + PPi [cytosol] | several | - | ACSL3 | -
(No3) | 0.0095785 prot_O14975 [extracellular] + pmet_HMR_0275 [cytosol] => (6Z,9Z)-octadecadienoyl-CoA [cytosol] + AMP [cytosol] + PPi [cytosol] | several | - | SLC27A2 | -
(No4) | 0.0095785 prot_P33121 [extracellular] + pmet_HMR_0275 [cytosol] => (6Z,9Z)-octadecadienoyl-CoA [cytosol] + AMP [cytosol] + PPi [cytosol] | several | - | ACSL1 | -
(No5) | 0.0095785 prot_Q9ULC5 [extracellular] + pmet_HMR_0275 [cytosol] => (6Z,9Z)-octadecadienoyl-CoA [cytosol] + AMP [cytosol] + PPi [cytosol] | several | - | ACSL5 | -
(arm) | AMP + nonadecanoyl-CoA + PPi => pmet_HMR_0279 | cytosol | - | ACSL4 or ACSL3 or SLC27A2 or ACSL1 or ACSL5 | -
(No1) | 0.00023148 prot_O60488 [extracellular] + pmet_HMR_0279 [cytosol] => ATP [cytosol] + CoA [cytosol] + nonadecylic acid [cytosol] | several | - | ACSL4 | -
(reversible) (arm) | ATP + CoA + nonadecylic acid => pmet_HMR_0279_REV | cytosol | - | ACSL4 or ACSL3 or SLC27A2 or ACSL1 or ACSL5 | -
(reversible) (No1) | 0.0095785 prot_O60488 [extracellular] + pmet_HMR_0279_REV [cytosol] => AMP [cytosol] + nonadecanoyl-CoA [cytosol] + PPi [cytosol] | several | - | ACSL4 | -
(reversible) (No2) | 0.0095785 prot_O95573 [extracellular] + pmet_HMR_0279_REV [cytosol] => AMP [cytosol] + nonadecanoyl-CoA [cytosol] + PPi [cytosol] | several | - | ACSL3 | -
(reversible) (No3) | 0.0095785 prot_O14975 [extracellular] + pmet_HMR_0279_REV [cytosol] => AMP [cytosol] + nonadecanoyl-CoA [cytosol] + PPi [cytosol] | several | - | SLC27A2 | -
(reversible) (No4) | 0.0095785 prot_P33121 [extracellular] + pmet_HMR_0279_REV [cytosol] => AMP [cytosol] + nonadecanoyl-CoA [cytosol] + PPi [cytosol] | several | - | ACSL1 | -
(reversible) (No5) | 0.0095785 prot_Q9ULC5 [extracellular] + pmet_HMR_0279_REV [cytosol] => AMP [cytosol] + nonadecanoyl-CoA [cytosol] + PPi [cytosol] | several | - | ACSL5 | -
(No2) | 0.00023148 prot_O95573 [extracellular] + pmet_HMR_0279 [cytosol] => ATP [cytosol] + CoA [cytosol] + nonadecylic acid [cytosol] | several | - | ACSL3 | -
(No3) | 0.00023148 prot_O14975 [extracellular] + pmet_HMR_0279 [cytosol] => ATP [cytosol] + CoA [cytosol] + nonadecylic acid [cytosol] | several | - | SLC27A2 | -
(No4) | 0.00023148 prot_P33121 [extracellular] + pmet_HMR_0279 [cytosol] => ATP [cytosol] + CoA [cytosol] + nonadecylic acid [cytosol] | several | - | ACSL1 | -
(No5) | 0.00023148 prot_Q9ULC5 [extracellular] + pmet_HMR_0279 [cytosol] => ATP [cytosol] + CoA [cytosol] + nonadecylic acid [cytosol] | several | - | ACSL5 | -
(arm) | AMP + eicosanoyl-CoA + PPi => pmet_HMR_0283 | cytosol | - | ACSL4 or ACSL3 or SLC27A2 or ACSL1 or ACSL5 | -
(No1) | 0.00023148 prot_O60488 [extracellular] + pmet_HMR_0283 [cytosol] => ATP [cytosol] + CoA [cytosol] + eicosanoate [cytosol] | several | - | ACSL4 | -
(reversible) (arm) | ATP + CoA + eicosanoate => pmet_HMR_0283_REV | cytosol | - | ACSL4 or ACSL3 or SLC27A2 or ACSL1 or ACSL5 | -
(reversible) (No1) | 0.0095785 prot_O60488 [extracellular] + pmet_HMR_0283_REV [cytosol] => AMP [cytosol] + eicosanoyl-CoA [cytosol] + PPi [cytosol] | several | - | ACSL4 | -
(reversible) (No2) | 0.0095785 prot_O95573 [extracellular] + pmet_HMR_0283_REV [cytosol] => AMP [cytosol] + eicosanoyl-CoA [cytosol] + PPi [cytosol] | several | - | ACSL3 | -
(reversible) (No3) | 0.0095785 prot_O14975 [extracellular] + pmet_HMR_0283_REV [cytosol] => AMP [cytosol] + eicosanoyl-CoA [cytosol] + PPi [cytosol] | several | - | SLC27A2 | -
(reversible) (No4) | 0.0095785 prot_P33121 [extracellular] + pmet_HMR_0283_REV [cytosol] => AMP [cytosol] + eicosanoyl-CoA [cytosol] + PPi [cytosol] | several | - | ACSL1 | -
(reversible) (No5) | 0.0095785 prot_Q9ULC5 [extracellular] + pmet_HMR_0283_REV [cytosol] => AMP [cytosol] + eicosanoyl-CoA [cytosol] + PPi [cytosol] | several | - | ACSL5 | -
(No2) | 0.00023148 prot_O95573 [extracellular] + pmet_HMR_0283 [cytosol] => ATP [cytosol] + CoA [cytosol] + eicosanoate [cytosol] | several | - | ACSL3 | -
(No3) | 0.00023148 prot_O14975 [extracellular] + pmet_HMR_0283 [cytosol] => ATP [cytosol] + CoA [cytosol] + eicosanoate [cytosol] | several | - | SLC27A2 | -
(No4) | 0.00023148 prot_P33121 [extracellular] + pmet_HMR_0283 [cytosol] => ATP [cytosol] + CoA [cytosol] + eicosanoate [cytosol] | several | - | ACSL1 | -
(No5) | 0.00023148 prot_Q9ULC5 [extracellular] + pmet_HMR_0283 [cytosol] => ATP [cytosol] + CoA [cytosol] + eicosanoate [cytosol] | several | - | ACSL5 | -
(arm) | (13Z)-eicosenoic acid + ATP + CoA => pmet_HMR_0289 | cytosol | - | ACSL4 or ACSL3 or SLC27A2 or ACSL1 or ACSL5 | -
(No1) | 0.0095785 prot_O60488 [extracellular] + pmet_HMR_0289 [cytosol] => (13Z)-eicosenoyl-CoA [cytosol] + AMP [cytosol] + PPi [cytosol] | several | - | ACSL4 | -
(reversible) (arm) | (13Z)-eicosenoyl-CoA + AMP + PPi => pmet_HMR_0289_REV | cytosol | - | ACSL4 or ACSL3 or SLC27A2 or ACSL1 or ACSL5 | -
(reversible) (No1) | 0.00023148 prot_O60488 [extracellular] + pmet_HMR_0289_REV [cytosol] => (13Z)-eicosenoic acid [cytosol] + ATP [cytosol] + CoA [cytosol] | several | - | ACSL4 | -
(reversible) (No2) | 0.00023148 prot_O95573 [extracellular] + pmet_HMR_0289_REV [cytosol] => (13Z)-eicosenoic acid [cytosol] + ATP [cytosol] + CoA [cytosol] | several | - | ACSL3 | -
(reversible) (No3) | 0.00023148 prot_O14975 [extracellular] + pmet_HMR_0289_REV [cytosol] => (13Z)-eicosenoic acid [cytosol] + ATP [cytosol] + CoA [cytosol] | several | - | SLC27A2 | -
(reversible) (No4) | 0.00023148 prot_P33121 [extracellular] + pmet_HMR_0289_REV [cytosol] => (13Z)-eicosenoic acid [cytosol] + ATP [cytosol] + CoA [cytosol] | several | - | ACSL1 | -
(reversible) (No5) | 0.00023148 prot_Q9ULC5 [extracellular] + pmet_HMR_0289_REV [cytosol] => (13Z)-eicosenoic acid [cytosol] + ATP [cytosol] + CoA [cytosol] | several | - | ACSL5 | -
(No2) | 0.0095785 prot_O95573 [extracellular] + pmet_HMR_0289 [cytosol] => (13Z)-eicosenoyl-CoA [cytosol] + AMP [cytosol] + PPi [cytosol] | several | - | ACSL3 | -
(No3) | 0.0095785 prot_O14975 [extracellular] + pmet_HMR_0289 [cytosol] => (13Z)-eicosenoyl-CoA [cytosol] + AMP [cytosol] + PPi [cytosol] | several | - | SLC27A2 | -
(No4) | 0.0095785 prot_P33121 [extracellular] + pmet_HMR_0289 [cytosol] => (13Z)-eicosenoyl-CoA [cytosol] + AMP [cytosol] + PPi [cytosol] | several | - | ACSL1 | -
(No5) | 0.0095785 prot_Q9ULC5 [extracellular] + pmet_HMR_0289 [cytosol] => (13Z)-eicosenoyl-CoA [cytosol] + AMP [cytosol] + PPi [cytosol] | several | - | ACSL5 | -
(arm) | (11Z)-eicosenoyl-CoA + AMP + PPi => pmet_HMR_0293 | cytosol | - | ACSL4 or ACSL3 or SLC27A2 or ACSL1 or ACSL5 | -
(No1) | 0.00023148 prot_O60488 [extracellular] + pmet_HMR_0293 [cytosol] => ATP [cytosol] + cis-gondoic acid [cytosol] + CoA [cytosol] | several | - | ACSL4 | -
(reversible) (arm) | ATP + cis-gondoic acid + CoA => pmet_HMR_0293_REV | cytosol | - | ACSL4 or ACSL3 or SLC27A2 or ACSL1 or ACSL5 | -
(reversible) (No1) | 0.0095785 prot_O60488 [extracellular] + pmet_HMR_0293_REV [cytosol] => (11Z)-eicosenoyl-CoA [cytosol] + AMP [cytosol] + PPi [cytosol] | several | - | ACSL4 | -
(reversible) (No2) | 0.0095785 prot_O95573 [extracellular] + pmet_HMR_0293_REV [cytosol] => (11Z)-eicosenoyl-CoA [cytosol] + AMP [cytosol] + PPi [cytosol] | several | - | ACSL3 | -
(reversible) (No3) | 0.0095785 prot_O14975 [extracellular] + pmet_HMR_0293_REV [cytosol] => (11Z)-eicosenoyl-CoA [cytosol] + AMP [cytosol] + PPi [cytosol] | several | - | SLC27A2 | -
(reversible) (No4) | 0.0095785 prot_P33121 [extracellular] + pmet_HMR_0293_REV [cytosol] => (11Z)-eicosenoyl-CoA [cytosol] + AMP [cytosol] + PPi [cytosol] | several | - | ACSL1 | -
(reversible) (No5) | 0.0095785 prot_Q9ULC5 [extracellular] + pmet_HMR_0293_REV [cytosol] => (11Z)-eicosenoyl-CoA [cytosol] + AMP [cytosol] + PPi [cytosol] | several | - | ACSL5 | -
(No2) | 0.00023148 prot_O95573 [extracellular] + pmet_HMR_0293 [cytosol] => ATP [cytosol] + cis-gondoic acid [cytosol] + CoA [cytosol] | several | - | ACSL3 | -
(No3) | 0.00023148 prot_O14975 [extracellular] + pmet_HMR_0293 [cytosol] => ATP [cytosol] + cis-gondoic acid [cytosol] + CoA [cytosol] | several | - | SLC27A2 | -
(No4) | 0.00023148 prot_P33121 [extracellular] + pmet_HMR_0293 [cytosol] => ATP [cytosol] + cis-gondoic acid [cytosol] + CoA [cytosol] | several | - | ACSL1 | -
(No5) | 0.00023148 prot_Q9ULC5 [extracellular] + pmet_HMR_0293 [cytosol] => ATP [cytosol] + cis-gondoic acid [cytosol] + CoA [cytosol] | several | - | ACSL5 | -
(arm) | 9-eicosenoic acid + ATP + CoA => pmet_HMR_0297 | cytosol | - | ACSL4 or ACSL3 or SLC27A2 or ACSL1 or ACSL5 | -
(No1) | 0.0095785 prot_O60488 [extracellular] + pmet_HMR_0297 [cytosol] => 9-eicosenoyl-CoA [cytosol] + AMP [cytosol] + PPi [cytosol] | several | - | ACSL4 | -
(reversible) (arm) | 9-eicosenoyl-CoA + AMP + PPi => pmet_HMR_0297_REV | cytosol | - | ACSL4 or ACSL3 or SLC27A2 or ACSL1 or ACSL5 | -
(reversible) (No1) | 0.00023148 prot_O60488 [extracellular] + pmet_HMR_0297_REV [cytosol] => 9-eicosenoic acid [cytosol] + ATP [cytosol] + CoA [cytosol] | several | - | ACSL4 | -
(reversible) (No2) | 0.00023148 prot_O95573 [extracellular] + pmet_HMR_0297_REV [cytosol] => 9-eicosenoic acid [cytosol] + ATP [cytosol] + CoA [cytosol] | several | - | ACSL3 | -
(reversible) (No3) | 0.00023148 prot_O14975 [extracellular] + pmet_HMR_0297_REV [cytosol] => 9-eicosenoic acid [cytosol] + ATP [cytosol] + CoA [cytosol] | several | - | SLC27A2 | -
(reversible) (No4) | 0.00023148 prot_P33121 [extracellular] + pmet_HMR_0297_REV [cytosol] => 9-eicosenoic acid [cytosol] + ATP [cytosol] + CoA [cytosol] | several | - | ACSL1 | -
(reversible) (No5) | 0.00023148 prot_Q9ULC5 [extracellular] + pmet_HMR_0297_REV [cytosol] => 9-eicosenoic acid [cytosol] + ATP [cytosol] + CoA [cytosol] | several | - | ACSL5 | -
(No2) | 0.0095785 prot_O95573 [extracellular] + pmet_HMR_0297 [cytosol] => 9-eicosenoyl-CoA [cytosol] + AMP [cytosol] + PPi [cytosol] | several | - | ACSL3 | -
(No3) | 0.0095785 prot_O14975 [extracellular] + pmet_HMR_0297 [cytosol] => 9-eicosenoyl-CoA [cytosol] + AMP [cytosol] + PPi [cytosol] | several | - | SLC27A2 | -
(No4) | 0.0095785 prot_P33121 [extracellular] + pmet_HMR_0297 [cytosol] => 9-eicosenoyl-CoA [cytosol] + AMP [cytosol] + PPi [cytosol] | several | - | ACSL1 | -
(No5) | 0.0095785 prot_Q9ULC5 [extracellular] + pmet_HMR_0297 [cytosol] => 9-eicosenoyl-CoA [cytosol] + AMP [cytosol] + PPi [cytosol] | several | - | ACSL5 | -
(arm) | (8Z,11Z)-eicosadienoyl-CoA + AMP + PPi => pmet_HMR_0301 | cytosol | - | ACSL4 or ACSL3 or SLC27A2 or ACSL1 or ACSL5 | -
(No1) | 0.00023148 prot_O60488 [extracellular] + pmet_HMR_0301 [cytosol] => 8,11-eicosadienoic acid [cytosol] + ATP [cytosol] + CoA [cytosol] | several | - | ACSL4 | -
(reversible) (arm) | 8,11-eicosadienoic acid + ATP + CoA => pmet_HMR_0301_REV | cytosol | - | ACSL4 or ACSL3 or SLC27A2 or ACSL1 or ACSL5 | -
(reversible) (No1) | 0.0095785 prot_O60488 [extracellular] + pmet_HMR_0301_REV [cytosol] => (8Z,11Z)-eicosadienoyl-CoA [cytosol] + AMP [cytosol] + PPi [cytosol] | several | - | ACSL4 | -
(reversible) (No2) | 0.0095785 prot_O95573 [extracellular] + pmet_HMR_0301_REV [cytosol] => (8Z,11Z)-eicosadienoyl-CoA [cytosol] + AMP [cytosol] + PPi [cytosol] | several | - | ACSL3 | -
(reversible) (No3) | 0.0095785 prot_O14975 [extracellular] + pmet_HMR_0301_REV [cytosol] => (8Z,11Z)-eicosadienoyl-CoA [cytosol] + AMP [cytosol] + PPi [cytosol] | several | - | SLC27A2 | -
(reversible) (No4) | 0.0095785 prot_P33121 [extracellular] + pmet_HMR_0301_REV [cytosol] => (8Z,11Z)-eicosadienoyl-CoA [cytosol] + AMP [cytosol] + PPi [cytosol] | several | - | ACSL1 | -
(reversible) (No5) | 0.0095785 prot_Q9ULC5 [extracellular] + pmet_HMR_0301_REV [cytosol] => (8Z,11Z)-eicosadienoyl-CoA [cytosol] + AMP [cytosol] + PPi [cytosol] | several | - | ACSL5 | -
(No2) | 0.00023148 prot_O95573 [extracellular] + pmet_HMR_0301 [cytosol] => 8,11-eicosadienoic acid [cytosol] + ATP [cytosol] + CoA [cytosol] | several | - | ACSL3 | -
(No3) | 0.00023148 prot_O14975 [extracellular] + pmet_HMR_0301 [cytosol] => 8,11-eicosadienoic acid [cytosol] + ATP [cytosol] + CoA [cytosol] | several | - | SLC27A2 | -
(No4) | 0.00023148 prot_P33121 [extracellular] + pmet_HMR_0301 [cytosol] => 8,11-eicosadienoic acid [cytosol] + ATP [cytosol] + CoA [cytosol] | several | - | ACSL1 | -
(No5) | 0.00023148 prot_Q9ULC5 [extracellular] + pmet_HMR_0301 [cytosol] => 8,11-eicosadienoic acid [cytosol] + ATP [cytosol] + CoA [cytosol] | several | - | ACSL5 | -
(arm) | (5Z,8Z,11Z)-eicosatrienoyl-CoA + AMP + H+ + PPi => pmet_HMR_0305 | cytosol | - | ACSL4 or ACSL3 or SLC27A2 or ACSL1 or ACSL5 | -
(No1) | 0.00023148 prot_O60488 [extracellular] + pmet_HMR_0305 [cytosol] => ATP [cytosol] + CoA [cytosol] + mead acid [cytosol] | several | - | ACSL4 | -
(reversible) (arm) | ATP + CoA + mead acid => pmet_HMR_0305_REV | cytosol | - | ACSL4 or ACSL3 or SLC27A2 or ACSL1 or ACSL5 | -
(reversible) (No1) | 0.0095785 prot_O60488 [extracellular] + pmet_HMR_0305_REV [cytosol] => (5Z,8Z,11Z)-eicosatrienoyl-CoA [cytosol] + AMP [cytosol] + H+ [cytosol] + PPi [cytosol] | several | - | ACSL4 | -
(reversible) (No2) | 0.0095785 prot_O95573 [extracellular] + pmet_HMR_0305_REV [cytosol] => (5Z,8Z,11Z)-eicosatrienoyl-CoA [cytosol] + AMP [cytosol] + H+ [cytosol] + PPi [cytosol] | several | - | ACSL3 | -
(reversible) (No3) | 0.0095785 prot_O14975 [extracellular] + pmet_HMR_0305_REV [cytosol] => (5Z,8Z,11Z)-eicosatrienoyl-CoA [cytosol] + AMP [cytosol] + H+ [cytosol] + PPi [cytosol] | several | - | SLC27A2 | -
(reversible) (No4) | 0.0095785 prot_P33121 [extracellular] + pmet_HMR_0305_REV [cytosol] => (5Z,8Z,11Z)-eicosatrienoyl-CoA [cytosol] + AMP [cytosol] + H+ [cytosol] + PPi [cytosol] | several | - | ACSL1 | -
(reversible) (No5) | 0.0095785 prot_Q9ULC5 [extracellular] + pmet_HMR_0305_REV [cytosol] => (5Z,8Z,11Z)-eicosatrienoyl-CoA [cytosol] + AMP [cytosol] + H+ [cytosol] + PPi [cytosol] | several | - | ACSL5 | -
(No2) | 0.00023148 prot_O95573 [extracellular] + pmet_HMR_0305 [cytosol] => ATP [cytosol] + CoA [cytosol] + mead acid [cytosol] | several | - | ACSL3 | -
(No3) | 0.00023148 prot_O14975 [extracellular] + pmet_HMR_0305 [cytosol] => ATP [cytosol] + CoA [cytosol] + mead acid [cytosol] | several | - | SLC27A2 | -
(No4) | 0.00023148 prot_P33121 [extracellular] + pmet_HMR_0305 [cytosol] => ATP [cytosol] + CoA [cytosol] + mead acid [cytosol] | several | - | ACSL1 | -
(No5) | 0.00023148 prot_Q9ULC5 [extracellular] + pmet_HMR_0305 [cytosol] => ATP [cytosol] + CoA [cytosol] + mead acid [cytosol] | several | - | ACSL5 | -
(arm) | AMP + heneicosanoyl-CoA + PPi => pmet_HMR_0309 | cytosol | - | ACSL4 or ACSL3 or SLC27A2 or ACSL1 or ACSL5 | -
(No1) | 0.00023148 prot_O60488 [extracellular] + pmet_HMR_0309 [cytosol] => ATP [cytosol] + CoA [cytosol] + henicosanoic acid [cytosol] | several | - | ACSL4 | -
(reversible) (arm) | ATP + CoA + henicosanoic acid => pmet_HMR_0309_REV | cytosol | - | ACSL4 or ACSL3 or SLC27A2 or ACSL1 or ACSL5 | -
(reversible) (No1) | 0.0095785 prot_O60488 [extracellular] + pmet_HMR_0309_REV [cytosol] => AMP [cytosol] + heneicosanoyl-CoA [cytosol] + PPi [cytosol] | several | - | ACSL4 | -
(reversible) (No2) | 0.0095785 prot_O95573 [extracellular] + pmet_HMR_0309_REV [cytosol] => AMP [cytosol] + heneicosanoyl-CoA [cytosol] + PPi [cytosol] | several | - | ACSL3 | -
(reversible) (No3) | 0.0095785 prot_O14975 [extracellular] + pmet_HMR_0309_REV [cytosol] => AMP [cytosol] + heneicosanoyl-CoA [cytosol] + PPi [cytosol] | several | - | SLC27A2 | -
(reversible) (No4) | 0.0095785 prot_P33121 [extracellular] + pmet_HMR_0309_REV [cytosol] => AMP [cytosol] + heneicosanoyl-CoA [cytosol] + PPi [cytosol] | several | - | ACSL1 | -
(reversible) (No5) | 0.0095785 prot_Q9ULC5 [extracellular] + pmet_HMR_0309_REV [cytosol] => AMP [cytosol] + heneicosanoyl-CoA [cytosol] + PPi [cytosol] | several | - | ACSL5 | -
(No2) | 0.00023148 prot_O95573 [extracellular] + pmet_HMR_0309 [cytosol] => ATP [cytosol] + CoA [cytosol] + henicosanoic acid [cytosol] | several | - | ACSL3 | -
(No3) | 0.00023148 prot_O14975 [extracellular] + pmet_HMR_0309 [cytosol] => ATP [cytosol] + CoA [cytosol] + henicosanoic acid [cytosol] | several | - | SLC27A2 | -
(No4) | 0.00023148 prot_P33121 [extracellular] + pmet_HMR_0309 [cytosol] => ATP [cytosol] + CoA [cytosol] + henicosanoic acid [cytosol] | several | - | ACSL1 | -
(No5) | 0.00023148 prot_Q9ULC5 [extracellular] + pmet_HMR_0309 [cytosol] => ATP [cytosol] + CoA [cytosol] + henicosanoic acid [cytosol] | several | - | ACSL5 | -
(arm) | AMP + docosanoyl-CoA + PPi => pmet_HMR_0313 | cytosol | - | ACSL4 or ACSL3 or SLC27A2 or ACSL1 or ACSL5 | -
(No1) | 0.00023148 prot_O60488 [extracellular] + pmet_HMR_0313 [cytosol] => ATP [cytosol] + behenic acid [cytosol] + CoA [cytosol] | several | - | ACSL4 | -
(reversible) (arm) | ATP + behenic acid + CoA => pmet_HMR_0313_REV | cytosol | - | ACSL4 or ACSL3 or SLC27A2 or ACSL1 or ACSL5 | -
(reversible) (No1) | 0.0095785 prot_O60488 [extracellular] + pmet_HMR_0313_REV [cytosol] => AMP [cytosol] + docosanoyl-CoA [cytosol] + PPi [cytosol] | several | - | ACSL4 | -
(reversible) (No2) | 0.0095785 prot_O95573 [extracellular] + pmet_HMR_0313_REV [cytosol] => AMP [cytosol] + docosanoyl-CoA [cytosol] + PPi [cytosol] | several | - | ACSL3 | -
(reversible) (No3) | 0.0095785 prot_O14975 [extracellular] + pmet_HMR_0313_REV [cytosol] => AMP [cytosol] + docosanoyl-CoA [cytosol] + PPi [cytosol] | several | - | SLC27A2 | -
(reversible) (No4) | 0.0095785 prot_P33121 [extracellular] + pmet_HMR_0313_REV [cytosol] => AMP [cytosol] + docosanoyl-CoA [cytosol] + PPi [cytosol] | several | - | ACSL1 | -
(reversible) (No5) | 0.0095785 prot_Q9ULC5 [extracellular] + pmet_HMR_0313_REV [cytosol] => AMP [cytosol] + docosanoyl-CoA [cytosol] + PPi [cytosol] | several | - | ACSL5 | -
(No2) | 0.00023148 prot_O95573 [extracellular] + pmet_HMR_0313 [cytosol] => ATP [cytosol] + behenic acid [cytosol] + CoA [cytosol] | several | - | ACSL3 | -
(No3) | 0.00023148 prot_O14975 [extracellular] + pmet_HMR_0313 [cytosol] => ATP [cytosol] + behenic acid [cytosol] + CoA [cytosol] | several | - | SLC27A2 | -
(No4) | 0.00023148 prot_P33121 [extracellular] + pmet_HMR_0313 [cytosol] => ATP [cytosol] + behenic acid [cytosol] + CoA [cytosol] | several | - | ACSL1 | -
(No5) | 0.00023148 prot_Q9ULC5 [extracellular] + pmet_HMR_0313 [cytosol] => ATP [cytosol] + behenic acid [cytosol] + CoA [cytosol] | several | - | ACSL5 | -
(arm) | (13Z)-docosenoyl-CoA + AMP + PPi => pmet_HMR_0319 | cytosol | - | ACSL4 or ACSL3 or SLC27A2 or ACSL1 or ACSL5 | -
(No1) | 0.00023148 prot_O60488 [extracellular] + pmet_HMR_0319 [cytosol] => ATP [cytosol] + cis-erucic acid [cytosol] + CoA [cytosol] | several | - | ACSL4 | -
(reversible) (arm) | ATP + cis-erucic acid + CoA => pmet_HMR_0319_REV | cytosol | - | ACSL4 or ACSL3 or SLC27A2 or ACSL1 or ACSL5 | -
(reversible) (No1) | 0.0095785 prot_O60488 [extracellular] + pmet_HMR_0319_REV [cytosol] => (13Z)-docosenoyl-CoA [cytosol] + AMP [cytosol] + PPi [cytosol] | several | - | ACSL4 | -
(reversible) (No2) | 0.0095785 prot_O95573 [extracellular] + pmet_HMR_0319_REV [cytosol] => (13Z)-docosenoyl-CoA [cytosol] + AMP [cytosol] + PPi [cytosol] | several | - | ACSL3 | -
(reversible) (No3) | 0.0095785 prot_O14975 [extracellular] + pmet_HMR_0319_REV [cytosol] => (13Z)-docosenoyl-CoA [cytosol] + AMP [cytosol] + PPi [cytosol] | several | - | SLC27A2 | -
(reversible) (No4) | 0.0095785 prot_P33121 [extracellular] + pmet_HMR_0319_REV [cytosol] => (13Z)-docosenoyl-CoA [cytosol] + AMP [cytosol] + PPi [cytosol] | several | - | ACSL1 | -
(reversible) (No5) | 0.0095785 prot_Q9ULC5 [extracellular] + pmet_HMR_0319_REV [cytosol] => (13Z)-docosenoyl-CoA [cytosol] + AMP [cytosol] + PPi [cytosol] | several | - | ACSL5 | -
(No2) | 0.00023148 prot_O95573 [extracellular] + pmet_HMR_0319 [cytosol] => ATP [cytosol] + cis-erucic acid [cytosol] + CoA [cytosol] | several | - | ACSL3 | -
(No3) | 0.00023148 prot_O14975 [extracellular] + pmet_HMR_0319 [cytosol] => ATP [cytosol] + cis-erucic acid [cytosol] + CoA [cytosol] | several | - | SLC27A2 | -
(No4) | 0.00023148 prot_P33121 [extracellular] + pmet_HMR_0319 [cytosol] => ATP [cytosol] + cis-erucic acid [cytosol] + CoA [cytosol] | several | - | ACSL1 | -
(No5) | 0.00023148 prot_Q9ULC5 [extracellular] + pmet_HMR_0319 [cytosol] => ATP [cytosol] + cis-erucic acid [cytosol] + CoA [cytosol] | several | - | ACSL5 | -
(arm) | (11Z)-docosenoyl-CoA + AMP + PPi => pmet_HMR_0323 | cytosol | - | ACSL4 or ACSL3 or SLC27A2 or ACSL1 or ACSL5 | -
(No1) | 0.00023148 prot_O60488 [extracellular] + pmet_HMR_0323 [cytosol] => ATP [cytosol] + cis-cetoleic acid [cytosol] + CoA [cytosol] | several | - | ACSL4 | -
(reversible) (arm) | ATP + cis-cetoleic acid + CoA => pmet_HMR_0323_REV | cytosol | - | ACSL4 or ACSL3 or SLC27A2 or ACSL1 or ACSL5 | -
(reversible) (No1) | 0.0095785 prot_O60488 [extracellular] + pmet_HMR_0323_REV [cytosol] => (11Z)-docosenoyl-CoA [cytosol] + AMP [cytosol] + PPi [cytosol] | several | - | ACSL4 | -